# Protein export - Streptococcus pyogenes MGAS1882 (serotype M59)
KEGG pathway stx03060
Organism: Streptococcus pyogenes MGAS1882 (serotype M59) (Prokaryotes > Bacteria > Bacilli > Streptococcus)
Genes are placed on KEGG's reference pathway by orthology. The organism may not use every step.
Only part of this genome's gene assignments is listed here.
Class: Genetic Information Processing > Folding, sorting and degradation

Genes:
* secA (MGAS1882_1441): preprotein translocase subunit SecA [K03070; EC 7.4.2.8]
* secE (MGAS1882_1656): preprotein translocase subunit SecE [K03073]
* secG (MGAS1882_0439): preprotein translocase subunit SecG [K03075]
* secY (MGAS1882_0084): preprotein translocase subunit SecY [K03076]
* lspA (MGAS1882_0661): signal peptidase II [K03101; EC 3.4.23.36]
* ffh (MGAS1882_0907): signal recognition particle subunit SRP54 [K03106; EC 3.6.5.4]
* ftsY (MGAS1882_0497): fused signal recognition particle receptor [K03110]
* yajC (MGAS1882_1584): preprotein translocase subunit YajC [K03210]
* MGAS1882_0236: preprotein translocase protein [K03217]
* oxaA (MGAS1882_0323): OxaA-like protein precursor [K03217]
